One subsystem of EMBL GEMs Bacteroides plebeius DSM 17135, a genome-scale metabolic model of Bacteroides plebeius DSM 17135: 101 reactions and 85 genes.
The model file names no subsystems; reactions are grouped by the subsystem or pathway that their identifiers have in BiGG, VMH, KEGG or MetaCyc, so a group may be only a fragment of its pathway.

1. 4-amino-4-deoxychorismate synthase, EC 2.6.1.85
   Chorismate + L-Glutamine → 4-amino-4-deoxychorismate + L-Glutamate  (cytosol)
   Genes: BACPLE_RS15575 and BACPLE_RS16140

2. 4-aminobenzoate synthase, EC 4.1.3.38
   4-amino-4-deoxychorismate → 4-Aminobenzoate + H+ + Pyruvate  (cytosol)
   Genes: mltG or BACPLE_RS16145

3. Dihydropteroate synthase, EC 2.5.1.15
   4-Aminobenzoate + 6-hydroxymethyl-dihydropterin pyrophosphate → Dihydropteroate + Diphosphate  (cytosol)
   Genes: folP

4. Dihydrofolate synthase, EC 6.3.2.17
   ATP + Dihydropteroate + L-Glutamate → ADP + 7,8-Dihydrofolate + H+ + Phosphate  (cytosol)
   Genes: BACPLE_RS10545

5. Dihydrofolate reductase, EC 1.5.1.3
   7,8-Dihydrofolate + H+ + NADPH ⇌ NADP+ + 5,6,7,8-Tetrahydrofolate  (cytosol)
   Genes: BACPLE_RS14460

6. 1-deoxy-D-xylulose 5-phosphate synthase, EC 2.2.1.7
   Glyceraldehyde 3-phosphate + H+ + Pyruvate → CO2 + 1-deoxy-D-xylulose 5-phosphate  (cytosol)
   Genes: dxs

7. 1-deoxy-D-xylulose reductoisomerase, EC 1.1.1.267
   1-deoxy-D-xylulose 5-phosphate + H+ + NADPH → 2-C-methyl-D-erythritol 4-phosphate + NADP+  (cytosol)
   Genes: BACPLE_RS17630

8. 2-C-methyl-D-erythritol 4-phosphate cytidylyltransferase, EC 2.7.7.60
   2-C-methyl-D-erythritol 4-phosphate + CTP + H+ → 4-(cytidine 5'-diphospho)-2-C-methyl-D-erythritol + Diphosphate  (cytosol)
   Genes: BACPLE_RS17555

9. 4-(cytidine 5'-diphospho)-2-C-methyl-D-erythritol kinase, EC 2.7.1.148
   4-(cytidine 5'-diphospho)-2-C-methyl-D-erythritol + ATP → 2-phospho-4-(cytidine 5'-diphospho)-2-C-methyl-D-erythritol + ADP + H+  (cytosol)
   Genes: ispE

10. 2-C-methyl-D-erythritol 2,4-cyclodiphosphate synthase, EC 4.6.1.12
   2-phospho-4-(cytidine 5'-diphospho)-2-C-methyl-D-erythritol → 2-C-methyl-D-erythritol 2,4-cyclodiphosphate + CMP  (cytosol)
   Genes: ispF

11. Pyridoxine 5'-phosphate synthase
   1-deoxy-D-xylulose 5-phosphate + NAD+ + O-Phospho-4-hydroxy-L-threonine → CO2 + H+ + 2 H2O + NADH + Pyridoxine 5'-phosphate + Phosphate  (cytosol)
   Genes: pdxA or (pdxA and BACPLE_RS17530)

12. Pyridoxine 5'-phosphate oxidase (anaerboic
   NAD+ + Pyridoxine 5'-phosphate → H+ + NADH + Pyridoxal 5'-phosphate  (cytosol)

13. D-alanine transaminase
   D-Alanine + Pyridoxal 5'-phosphate → Pyridoxamine 5'-phosphate + Pyruvate  (cytosol)
   Genes: glyA

14. Hypothetical enyme, EC 3.1.3.74
   H2O + Pyridoxamine 5'-phosphate → Phosphate + Pyridoxamine  (cytosol)

15. Pyridoxamine kinase, EC 2.7.1.35
   ATP + Pyridoxamine → ADP + H+ + Pyridoxamine 5'-phosphate  (cytosol)
   Genes: WP_007563955.1

16. Pyridoxamine 5'-phosphate oxidase, EC 1.4.3.5
   H2O + O2 + Pyridoxamine 5'-phosphate → Hydrogen peroxide + Ammonium + Pyridoxal 5'-phosphate  (cytosol)

17. Alanine transaminase
   L-Alanine + Pyridoxal 5'-phosphate → Pyridoxamine 5'-phosphate + Pyruvate  (cytosol)
   Genes: glyA

18. Pyridoxal 5-phosphate phosphatase, EC 3.1.3.74
   H2O + Pyridoxal 5'-phosphate → Phosphate + Pyridoxal  (cytosol)
   Genes: BACPLE_RS01470 or BACPLE_RS17465

19. Pyridoxal kinase, EC 2.7.1.35
   ATP + Pyridoxal → ADP + H+ + Pyridoxal 5'-phosphate  (cytosol)
   Genes: WP_007563955.1

20. Pyridoxine 5-phosphate phosphatase, EC 3.1.3.74
   H2O + Pyridoxine 5'-phosphate → Phosphate + Pyridoxine  (cytosol)
   Genes: BACPLE_RS17465

21. Pyridoxine kinase, EC 2.7.1.35
   ATP + Pyridoxine → ADP + H+ + Pyridoxine 5'-phosphate  (cytosol)
   Genes: WP_007563955.1

22. Thiazole phosphate synthesis
   ATP + L-Cysteine + 1-deoxy-D-xylulose 5-phosphate + L-Tyrosine → 4-Methyl-5-(2-phosphoethyl)-thiazole + L-Alanine + AMP + CO2 + H+ + H2O + Diphosphate + 4-Hydroxy-benzyl alcohol  (cytosol)
   Genes: hydG

23. Thiamine-phosphate diphosphorylase, EC 2.5.1.3
   2-Methyl-4-amino-5-hydroxymethylpyrimidine diphosphate + 4-Methyl-5-(2-phosphoethyl)-thiazole + H+ → Diphosphate + Thiamin monophosphate  (cytosol)
   Genes: thiD or BACPLE_RS15875 or WP_007563924.1

24. Thiamine-phosphate kinase, EC 2.7.4.16
   ATP + Thiamin monophosphate → ADP + Thiamine diphosphate  (cytosol)
   Genes: thiL

25. O-Phospho-4-hydroxy-L-threonine:2-oxoglutarate aminotransferase, EC 2.6.1.52
   L-Glutamate + 2-Oxo-3-hydroxy-4-phosphobutanoate ⇌ 2-Oxoglutarate + O-Phospho-4-hydroxy-L-threonine  (cytosol)
   Genes: serC

26. 4-Hydroxy-L-threonine synthase, EC 4.2.3.1
   H2O + O-Phospho-4-hydroxy-L-threonine → 4-Hydroxy-L-threonine + Phosphate  (cytosol)
   Genes: thrC

27. 4-Hydroxy-L-threonine kinase, EC 2.7.1
   4-Hydroxy-L-threonine + ATP → ADP + H+ + O-Phospho-4-hydroxy-L-threonine  (cytosol)

28. 4-amino-2-methyl-5-phosphomethylpyrimidine synthetase
   5-amino-1-(5-phospho-D-ribosyl)imidazole + H2O → 4-Amino-2-methyl-5-phosphomethylpyrimidine + 2 Formate + 4 H+  (cytosol)
   Genes: thiC

29. Phosphomethylpyrimidine kinase, EC 2.7.4.7
   4-Amino-2-methyl-5-phosphomethylpyrimidine + ATP → 2-Methyl-4-amino-5-hydroxymethylpyrimidine diphosphate + ADP  (cytosol)
   Genes: thiD or WP_007563955.1

30. 4-amino-2-methyl-5-phosphomethylpyrimidine synthetase
   5-amino-1-(5-phospho-D-ribosyl)imidazole + H2O + NAD+ → 4-Amino-2-methyl-5-phosphomethylpyrimidine + 2 Formate + 3 H+ + NADH  (cytosol)
   Genes: thiC

31. Aspartate 1-decarboxylase, EC 4.1.1.15
   L-Aspartate + H+ → Beta-Alanine + CO2  (cytosol)
   Genes: panD

32. Pantothenate synthase, EC 6.3.2.1
   Beta-Alanine + ATP + (R)-Pantoate → AMP + H+ + (R)-Pantothenate + Diphosphate  (cytosol)
   Genes: panC

33. Pantothenate kinase, EC 2.7.1.33
   ATP + (R)-Pantothenate → D-4'-Phosphopantothenate + ADP + H+  (cytosol)
   Genes: coaW or udk or BACPLE_RS10225

34. Phosphopantothenate-cysteine ligase, EC 6.3.2.5
   D-4'-Phosphopantothenate + CTP + L-Cysteine → N-((R)-4-Phosphopantothenoyl)-L-cysteine + CMP + H+ + Diphosphate  (cytosol)
   Genes: coaBC

35. Phosphopantothenoylcysteine decarboxylase, EC 4.1.1.36
   N-((R)-4-Phosphopantothenoyl)-L-cysteine + H+ → CO2 + Pantetheine 4'-phosphate  (cytosol)
   Genes: coaBC

36. Pantetheine-phosphate adenylyltransferase, EC 2.7.7.3
   ATP + H+ + Pantetheine 4'-phosphate → Dephospho-CoA + Diphosphate  (cytosol)
   Genes: coaD

37. Dephospho-CoA kinase, EC 2.7.1.24
   ATP + Dephospho-CoA → ADP + CoA + H+  (cytosol)
   Genes: coaE

38. L-aspartate oxidase
   L-Aspartate + Ubiquinone-8 → H+ + Iminoaspartate + Ubiquinol-8  (cytosol)
   Genes: nadB

39. Quinolinate synthase, EC 2.5.1.72
   Dihydroxyacetone phosphate + Iminoaspartate → 2 H2O + Phosphate + Quinolinate  (cytosol)
   Genes: nadA

40. Nicotinate-nucleotide diphosphorylase (carboxylating), EC 2.4.2.19
   2 H+ + 5-Phospho-alpha-D-ribose 1-diphosphate + Quinolinate → CO2 + Nicotinate D-ribonucleotide + Diphosphate  (cytosol)
   Genes: nadC

41. L-aspartate oxidase, EC 1.5.99
   L-Aspartate + Fumarate → H+ + Iminoaspartate + Succinate  (cytosol)
   Genes: nadB

42. L-aspartate oxidase, EC 1.4.3.16
   L-Aspartate + O2 → H+ + Hydrogen peroxide + Iminoaspartate  (cytosol)
   Genes: nadB

43. Biotin synthase, EC 2.8.1.6
   Dethiobiotin + 2 Sulfur ⇌ Biotin + Hydrogen sulfide  (cytosol)
   Genes: hydE

44. Biotin synthase, EC 2.8.1.6
   S-Adenosyl-L-methionine + Dethiobiotin + Sulfur → Biotin + 5'-Deoxyadenosine + H+ + L-Methionine  (cytosol)
   Genes: bioB

45. 5'-deoxyadenosine nuclosidase
   5'-Deoxyadenosine + H2O → 5'-deoxyribose + Adenine  (cytosol)
   Genes: BACPLE_RS04865

46. 3,4-Dihydroxy-2-butanone-4-phosphate synthase, EC 4.1.99.12
   D-Ribulose 5-phosphate → 3,4-dihydroxy-2-butanone 4-phosphate + Formate + H+  (cytosol)
   Genes: BACPLE_RS00140

47. Riboflavin synthase, EC 2.5.1.78
   4-(1-D-Ribitylamino)-5-aminouracil + 3,4-dihydroxy-2-butanone 4-phosphate → 6,7-Dimethyl-8-(1-D-ribityl)lumazine + 2 H2O + Phosphate  (cytosol)
   Genes: ribH or (ribH and BACPLE_RS10450)

48. Riboflavin synthase, EC 2.5.1.9
   2 6,7-Dimethyl-8-(1-D-ribityl)lumazine → 4-(1-D-Ribitylamino)-5-aminouracil + Riboflavin  (cytosol)
   Genes: ribH or (ribH and BACPLE_RS10450)

49. Riboflavin kinase, EC 2.7.1.26
   ATP + Riboflavin → ADP + FMN + H+  (cytosol)
   Genes: BACPLE_RS04725

50. FMN adenylyltransferase, EC 2.7.7.2
   ATP + FMN + H+ → FAD + Diphosphate  (cytosol)
   Genes: BACPLE_RS04725

51. FMN reductase, EC 1.5.1.42
   FMN + H+ + NADH → Reduced FMN + NAD+  (cytosol)
   Genes: BACPLE_RS17810

52. 1-hydroxy-2-methyl-2-(E)-butenyl 4-diphosphate reductase (dmpp), EC 1.17.1.2
   H+ + 1-hydroxy-2-methyl-2-(E)-butenyl 4-diphosphate + NADH → Dimethylallyl diphosphate + H2O + NAD+  (cytosol)
   Genes: rpsA or BACPLE_RS14740

53. Dimethylallyltranstransferase, EC 2.5.1.1
   Dimethylallyl diphosphate + Isopentenyl diphosphate → Geranyl diphosphate + Diphosphate  (cytosol)
   Genes: BACPLE_RS14725 or BACPLE_RS05140

54. Geranyltranstransferase, EC 2.5.1.10
   Geranyl diphosphate + Isopentenyl diphosphate → Farnesyl diphosphate + Diphosphate  (cytosol)
   Genes: BACPLE_RS14725 or BACPLE_RS05140

55. Octaprenyl pyrophosphate synthase, EC 2.5.1.90
   Farnesyl diphosphate + 5 Isopentenyl diphosphate → All-trans-Octaprenyl diphosphate + 5 Diphosphate  (cytosol)
   Genes: BACPLE_RS05140

56. 1,4-dihydroxy-2-naphthoate octaprenyltransferase
   1,4-Dihydroxy-2-naphthoate + All-trans-Octaprenyl diphosphate → 2-Demethylmenaquinone 8 + CO2 + H+ + Diphosphate  (cytosol)
   Genes: menA

57. S-adenosylmethione:2-demethylmenaquinone methyltransferase
   2-Demethylmenaquinone 8 + S-Adenosyl-L-methionine → S-Adenosyl-L-homocysteine + H+ + Menaquinone 8  (cytosol)
   Genes: ubiE

58. L-aspartate oxidase
   L-Aspartate + Menaquinone 8 → H+ + Iminoaspartate + Menaquinol 8  (cytosol)
   Genes: nadB

59. 1,4-dihydroxy-2-naphthoate octaprenyltransferase, EC 2.5.1.74
   1,4-Dihydroxy-2-naphthoate + H+ + All-trans-Octaprenyl diphosphate → 2-Demethylmenaquinol 8 + CO2 + Diphosphate  (cytosol)
   Genes: menA

60. S-adenosylmethione:2-demthylmenaquinole methyltransferase (menaquinone 8), EC 2.1.1.163
   2-Demethylmenaquinol 8 + S-Adenosyl-L-methionine → S-Adenosyl-L-homocysteine + H+ + Menaquinol 8  (cytosol)
   Genes: ubiE

61. Undecaprenyl diphosphate synthase, EC 2.5.1, 2.5.1.31, 2.5.1.
   Farnesyl diphosphate + 8 Isopentenyl diphosphate → 8 Diphosphate + Undecaprenyl diphosphate  (cytosol)
   Genes: BACPLE_RS08015

62. Isopentenyl-diphosphate D-isomerase, EC 5.3.3.2
   Isopentenyl diphosphate ⇌ Dimethylallyl diphosphate  (cytosol)
   Genes: BACPLE_RS11415

63. Erythrose 4-phosphate dehydrogenase, EC 1.2.1.72
   D-Erythrose 4-phosphate + H2O + NAD+ ⇌ 4-Phospho-D-erythronate + 2 H+ + NADH  (cytosol)
   Genes: gap

64. Erythronate 4-phosphate (4per) dehydrogenase, EC 1.1.1.290
   4-Phospho-D-erythronate + NAD+ ⇌ H+ + NADH + 2-Oxo-3-hydroxy-4-phosphobutanoate  (cytosol)
   Genes: WP_007558160.1 or pdxB

65. GDP diphosphokinase, EC 2.7.6.5
   ATP + GDP → AMP + H+ + Guanosine 3',5'-bis(diphosphate)  (cytosol)
   Genes: BACPLE_RS11565 or BACPLE_RS15130

66. Guanosine-3',5'-bis(diphosphate) 3'-diphosphatase, EC 3.1.7.2
   H2O + Guanosine 3',5'-bis(diphosphate) → GDP + Diphosphate  (cytosol)
   Genes: BACPLE_RS11565 or mazG

67. GTP cyclohydrolase I, EC 3.5.4.16
   GTP + H2O → 2-Amino-4-hydroxy-6-(erythro-1,2,3-trihydroxypropyl)dihydropteridine triphosphate + Formate + H+  (cytosol)
   Genes: folE or queF or folE

68. Dihydroneopterin triphosphate pyrophosphatase, EC 3.6.1.67
   2-Amino-4-hydroxy-6-(erythro-1,2,3-trihydroxypropyl)dihydropteridine triphosphate + H2O → Dihydroneopterin monophosphate + H+ + Diphosphate  (cytosol)
   Genes: recQ

69. Dihydroneopterin monophosphate dephosphorylase, EC 3.6.1.-
   Dihydroneopterin monophosphate + H2O → Dihydroneopterin + Phosphate  (cytosol)
   Genes: recQ

70. Dihydroneopterin aldolase reversible, EC 4.1.2.25
   Dihydroneopterin ⇌ 6-hydroxymethyl dihydropterin + Glycolaldehyde  (cytosol)
   Genes: folB

71. 6-hydroxymethyl-dihydropterin pyrophosphokinase, EC 2.7.6.3
   6-hydroxymethyl dihydropterin + ATP → 6-hydroxymethyl-dihydropterin pyrophosphate + AMP + H+  (cytosol)
   Genes: folK

72. GTP cyclohydrolase II (25drapp), EC 3.5.4.25
   GTP + 3 H2O → 2,5-Diamino-6-(ribosylamino)-4-(3H)-pyrimidinone 5'-phosphate + Formate + 2 H+ + Diphosphate  (cytosol)
   Genes: BACPLE_RS00140

73. Diaminohydroxyphosphoribosylaminopryrimidine deaminase (25drapp), EC 3.5.4.26
   2,5-Diamino-6-(ribosylamino)-4-(3H)-pyrimidinone 5'-phosphate + H+ + H2O → 5-Amino-6-(5'-phosphoribosylamino)uracil + Ammonium  (cytosol)
   Genes: ribD

74. 5-amino-6-(5-phosphoribosylamino)uracil reductase, EC 1.1.1.193
   5-Amino-6-(5'-phosphoribosylamino)uracil + H+ + NADPH → 5-Amino-6-(5'-phosphoribitylamino)uracil + NADP+  (cytosol)
   Genes: ribD

75. Pyrimidine phosphatase, EC 3.1.3.-
   5-Amino-6-(5'-phosphoribitylamino)uracil + H2O → 4-(1-D-Ribitylamino)-5-aminouracil + Phosphate  (cytosol)

76. GTP diphosphokinase, EC 2.7.6.5
   ATP + GTP → AMP + Guanosine 3'-diphosphate 5'-triphosphate + H+  (cytosol)
   Genes: BACPLE_RS11565 or BACPLE_RS15130

77. Guanosine 3'-diphosphate 5'-triphosphate 3'-diphosphatase, EC 3.1.7.2
   Guanosine 3'-diphosphate 5'-triphosphate + H2O → GTP + Diphosphate  (cytosol)
   Genes: BACPLE_RS11565 or mazG

78. Hydroxymethylpyrimidine kinase (ATP), EC 2.7.1.49
   4-Amino-5-hydroxymethyl-2-methylpyrimidine + ATP → 4-Amino-2-methyl-5-phosphomethylpyrimidine + ADP + H+  (cytosol)
   Genes: thiD or WP_007563955.1

79. Isochorismate synthase, EC 5.4.4.2
   Chorismate ⇌ Isochorismate  (cytosol)
   Genes: BACPLE_RS10075

80. 1-hydroxy-2-methyl-2-(E)-butenyl 4-diphosphate reductase (ipdp), EC 1.17.1.2
   H+ + 1-hydroxy-2-methyl-2-(E)-butenyl 4-diphosphate + NADH → H2O + Isopentenyl diphosphate + NAD+  (cytosol)
   Genes: rpsA or BACPLE_RS14740

81. Lipoyl(octanoyl) transferase
   H+ + Octanoyl-ACP (n-C8:0ACP) → Acyl carrier protein + Octanoate (protein bound)  (cytosol)
   Genes: lipB

82. Lipoate synthase
   [4Fe-4S] iron-sulfur cluster + 2 S-Adenosyl-L-methionine + H+ + NAD+ + Octanoate (protein bound) → [2Fe-2S] iron-sulfur cluster + 2 5'-Deoxyadenosine + 2 Fe2+ + Lipoate (protein bound) + 2 L-Methionine + NADH  (cytosol)
   Genes: lipA

83. Biotin synthase
   [2Fe-2S] iron-sulfur cluster + S-Adenosyl-L-methionine + Dethiobiotin → [2Fe-1S] desulfurated iron-sulfur cluster + Biotin + 5'-Deoxyadenosine + H+ + L-Methionine  (cytosol)
   Genes: bioB

84. SUF [2Fe-2S] regeneration
   [2Fe-1S] desulfurated iron-sulfur cluster + ATP + H2O + SufBCD scaffold complex + SufSE with bound sulfur → ADP + 5 H+ + Phosphate + SufBCD with bound [2Fe-2S] cluster + SufSE sulfur acceptor complex  (cytosol)
   Genes: BACPLE_RS04550 and sufB and sufC and BACPLE_RS16760 and sufD

85. SUF [2Fe-2S] Synthesis II
   ATP + FADH2 + 2 Fe2+ + H2O + SufBCD with bound [2Fe-2S] cluster + 2 SufSE with bound sulfur → ADP + FAD + 7 H+ + Phosphate + SufBCD with two bound [2Fe-2S] clusters + 2 SufSE sulfur acceptor complex  (cytosol)

86. SUF [4Fe-4S] Reduction
   FADH2 + 2 H+ + SufBCD with two bound [2Fe-2S] clusters → FAD + SufBCD with bound [4Fe-4S] cluster  (cytosol)
   Genes: sufB and sufC and sufD

87. SUF [4Fe-4S] Transfer
   4 H+ + SufBCD with bound [4Fe-4S] cluster → [4Fe-4S] iron-sulfur cluster + SufBCD scaffold complex  (cytosol)

88. Iron-sulfur cluster damage (peroxide, spontaneous)
   2 [4Fe-4S] iron-sulfur cluster + 2 H+ + Hydrogen peroxide → 2 [3Fe-4S] damaged iron-sulfur cluster + 2 Fe3+ + 2 H2O  (cytosol)
   Genes: none (spontaneous)

89. Iron-sulfur cluster repair
   [3Fe-4S] damaged iron-sulfur cluster + Fe2+ → [4Fe-4S] iron-sulfur cluster  (cytosol)
   Genes: ric

90. SUF Cysteine desulfuration
   L-Cysteine + SufSE sulfur acceptor complex → L-Alanine + SufSE with bound sulfur  (cytosol)
   Genes: BACPLE_RS04550 and BACPLE_RS16760

91. 3-methyl-2-oxobutanoate hydroxymethyltransferase, EC 2.1.2.11
   3-Methyl-2-oxobutanoate + H2O + 5,10-Methylenetetrahydrofolate → 2-Dehydropantoate + 5,6,7,8-Tetrahydrofolate  (cytosol)
   Genes: panB

92. 2-dehydropantoate 2-reductase, EC 1.1.1.169
   2-Dehydropantoate + H+ + NADPH → NADP+ + (R)-Pantoate  (cytosol)
   Genes: BACPLE_RS05160

93. NAD diphosphatase, EC 3.6.1.9
   H2O + NAD+ → AMP + 2 H+ + NMN  (cytosol)
   Genes: ligA or nudC

94. Nicotinamide-nucleotide adenylyltransferase, EC 2.7.7.18
   ATP + H+ + NMN → NAD+ + Diphosphate  (cytosol)
   Genes: BACPLE_RS04475 or nadD

95. NAD kinase, EC 2.7.1.23
   ATP + NAD+ → ADP + H+ + NADP+  (cytosol)
   Genes: WP_040313435.1

96. NAD nucleosidase, EC 3.5.1.-
   H2O + NAD+ → ADPribose + H+ + Nicotinamide  (cytosol)

97. NAD synthase (nh3), EC 6.3.1.5
   ATP + Deamino-NAD+ + Ammonium → AMP + H+ + NAD+ + Diphosphate  (cytosol)
   Genes: BACPLE_RS12280

98. Ribosylnicotinamide kinase, EC 2.7.1.22
   ATP + N Ribosylnicotinamide C11H15N2O5 → ADP + H+ + NMN  (cytosol)

99. O-succinylbenzoate-CoA synthase, EC 4.2.1.113
   2-Succinyl-6-hydroxy-2,4-cyclohexadiene-1-carboxylate → H2O + O-Succinylbenzoate  (cytosol)
   Genes: BACPLE_RS10060

100. O-succinylbenzoate-CoA ligase, EC 6.2.1.26
   ATP + CoA + O-Succinylbenzoate → AMP + Diphosphate + O-Succinylbenzoyl-CoA  (cytosol)
   Genes: BACPLE_RS10055

101. Naphthoate synthase, EC 4.1.3.36
   O-Succinylbenzoyl-CoA → CoA + 1,4-Dihydroxy-2-naphthoate  (cytosol)
   Genes: menB

Genes: thrC, BACPLE_RS04865, mltG, BACPLE_RS16145, BACPLE_RS15575, BACPLE_RS16140, glyA, ubiE, thiC, ribD, panD, nadB, hydE, bioB, ispE, BACPLE_RS00140, BACPLE_RS14460, BACPLE_RS10545, menA, folB, folP, BACPLE_RS14725, BACPLE_RS05140, rpsA, BACPLE_RS14740, recQ, coaE, BACPLE_RS05160, BACPLE_RS17630, dxs, gap, ric, BACPLE_RS04725, BACPLE_RS17810, BACPLE_RS11565, BACPLE_RS15130, mazG, folE, queF, thiD, WP_007563955.1, folK, BACPLE_RS10075, BACPLE_RS11415, lipB, lipA, ispF, BACPLE_RS17555, panB, ligA, nudC, WP_040313435.1, BACPLE_RS12280, BACPLE_RS04475, nadD, nadC, menB, serC, panC, pdxA, BACPLE_RS17530, BACPLE_RS17465, WP_007558160.1, pdxB, coaW, udk, BACPLE_RS10225, coaBC, coaD, BACPLE_RS01470, nadA, ribH, BACPLE_RS10450, BACPLE_RS04550, sufB, sufC, BACPLE_RS16760, sufD, BACPLE_RS10055, BACPLE_RS10060, hydG, thiL, BACPLE_RS15875, WP_007563924.1, BACPLE_RS08015

Subsystem: Cofactor and Prosthetic Group Biosynthesis